Transport, Outer Membrane Porin in an organism or community that the file does not name
Subsystem of JX_bin_33_pep (JianfengLiu1/Biohydrogen_GEMs_iMeta), a genome-scale metabolic model of an organism or community that the file does not name. It holds 17 reactions and 1 gene.
The model file names no subsystems; reactions are grouped by the subsystem or pathway that their identifiers have in BiGG, VMH, KEGG or MetaCyc, so a group may be only a fragment of its pathway.

1. CO2 transport via diffusion (extracellular to periplasm) (CO2tex)
   CO2 [extracellular space] ⇌ CO2 [periplasm]
   Genes: none (spontaneous)
   MetaNetX MNXR96810

2. H2O transport via diffusion (extracellular to periplasm) (H2Otex)
   H2O [extracellular space] ⇌ H2O [periplasm]
   Genes: none (spontaneous)
   Rhea 29667, 29668; MetaNetX MNXR98641

3. Hydrogen transport via diffusion (extracellular to periplasm) (H2tex)
   Hydrogen [extracellular space] ⇌ Hydrogen [periplasm]
   Genes: JX_bin_33_GM000652
   MetaNetX MNXR100495

4. Methanol transport via diffusion (extracellular to periplasm) (MEOHtex)
   Methanol [extracellular space] ⇌ Methanol [periplasm]
   Genes: none (spontaneous)
   Rhea 34871, 34872; MetaNetX MNXR101464

5. Ammonia transport via diffusion (extracellular to periplasm) (NH4tex)
   Ammonium [extracellular space] ⇌ Ammonium [periplasm]
   Genes: none (spontaneous)
   Rhea 28747, 28748; MetaNetX MNXR101950

6. Oxygen transport via diffusion (extracellular to periplasm) (O2tex)
   O2 [extracellular space] ⇌ O2 [periplasm]
   Genes: none (spontaneous)
   MetaNetX MNXR102090

Boundary reactions, extracellular space, both ways: L-alanine-D-glutamate-meso-2,6-diaminoheptanedioate; Agmatine; D-Alanyl-D-alanine; Calcium; Cadmium; 1,5-Diaminopentane; Iron (Fe3+); L-Homoserine; L-Lysine; Magnesium; Sulfite.